A KEGG organism pathway
Organism: Formica exsecta (narrow-headed ant) (Eukaryotes > Animals > Insects > Hymenoptera)
Projected from a reference pathway through KEGG orthologs, so not all of it need apply to this organism.

Reaction sequence 1:
1. ADP => dADP. dADP + Thioredoxin disulfide + H2O <=> Thioredoxin + ADP (R02017, EC 1.17.4.1). Catalysed by ribonucleoside-diphosphate reductase subunit M1: RnrL (115233067), 115239344; ribonucleoside-diphosphate reductase subunit M2: RnrS (115243177).
2. dADP <=> dATP. ATP + dADP <=> ADP + dATP (R01137, EC 2.7.4.6). Catalysed by nucleoside-diphosphate kinase: awd (115237160), 115237275, nmdyn-D7 (115240066).
3. New starting compound: GDP => dGDP. dGDP + Thioredoxin disulfide + H2O <=> GDP + Thioredoxin (R02019, EC 1.17.4.1). Catalysed by ribonucleoside-diphosphate reductase subunit M1: RnrL, 115239344; ribonucleoside-diphosphate reductase subunit M2: RnrS.
4. dGDP <=> dGTP. ATP + dGDP <=> ADP + dGTP (R01857, EC 2.7.4.6). Catalysed by nucleoside-diphosphate kinase: awd, 115237275, nmdyn-D7.
5. New starting compound: CDP => dCDP. dCDP + Thioredoxin disulfide + H2O <=> Thioredoxin + CDP (R02024, EC 1.17.4.1). Catalysed by ribonucleoside-diphosphate reductase subunit M1: RnrL, 115239344; ribonucleoside-diphosphate reductase subunit M2: RnrS.
6. dCDP <=> dCTP. ATP + dCDP <=> ADP + dCTP (R02326, EC 2.7.4.6). Catalysed by nucleoside-diphosphate kinase: awd, 115237275, nmdyn-D7.
7. New starting compound: UDP <=> dUDP. dUDP + Thioredoxin disulfide + H2O <=> Thioredoxin + UDP (R02018, EC 1.17.4.1). Catalysed by ribonucleoside-diphosphate reductase subunit M1: RnrL, 115239344; ribonucleoside-diphosphate reductase subunit M2: RnrS.
8. dUDP <=> dUTP. ATP + dUDP <=> ADP + dUTP (R02331, EC 2.7.4.6). Catalysed by nucleoside-diphosphate kinase: awd, 115237275, nmdyn-D7.

Reaction sequence 2:
1. AMP => IMP. AMP + H2O <=> IMP + Ammonia (R00181, EC 3.5.4.6). Catalysed by AMP deaminase: AMPdeam (115245471).
2. IMP => Inosine. IMP + H2O <=> Inosine + Orthophosphate (R01126, EC 3.1.3.5). Catalysed by 5'-nucleotidase: Nt5b (115235946); 5'-nucleotidase: 115246158, 115246159.
3. From the substrate of step 1: AMP => Adenosine. AMP + H2O <=> Adenosine + Orthophosphate (R00183, EC 3.1.3.5). Catalysed by 5'-nucleotidase: Nt5b; 5'-nucleotidase: 115246158, 115246159.
4. Adenosine => Inosine. Adenosine + H2O <=> Inosine + Ammonia (R01560, EC 3.5.4.4). Catalysed by adenosine deaminase CECR1: 115242392.
5. Inosine <=> Hypoxanthine. Inosine + Orthophosphate <=> Hypoxanthine + alpha-D-Ribose 1-phosphate (R01863, EC 2.4.2.1). Catalysed by purine-nucleoside phosphorylase: 115243644.
6. Hypoxanthine => Xanthine. Hypoxanthine + NAD+ + H2O <=> Xanthine + NADH + H+ (R01768, EC 1.17.1.4). Catalysed by xanthine dehydrogenase/oxidase: ry (115235679), 115237047. Alternatively: Hypoxanthine + Oxygen + H2O <=> Xanthine + Hydrogen peroxide (R01769, EC 1.17.3.2). Catalysed by xanthine dehydrogenase/oxidase: ry, 115237047.
7. Xanthine => Urate. Xanthine + NAD+ + H2O <=> Urate + NADH + H+ (R02103, EC 1.17.1.4). Catalysed by xanthine dehydrogenase/oxidase: ry, 115237047. Alternatively: Xanthine + H2O + Oxygen <=> Urate + Hydrogen peroxide (R02107, EC 1.17.3.2). Catalysed by xanthine dehydrogenase/oxidase: ry, 115237047.

Reaction sequence 3:
1. IMP => N6-(1,2-Dicarboxyethyl)-AMP. GTP + IMP + L-Aspartate <=> GDP + Orthophosphate + N6-(1,2-Dicarboxyethyl)-AMP (R01135, EC 6.3.4.4). Catalysed by adenylosuccinate synthase: Adss (115245263).
2. N6-(1,2-Dicarboxyethyl)-AMP => AMP. N6-(1,2-Dicarboxyethyl)-AMP <=> Fumarate + AMP (R01083, EC 4.3.2.2). Catalysed by adenylosuccinate lyase: Adsl (115243934).
3. AMP <=> ADP. ATP + AMP <=> 2 ADP (R00127, EC 2.7.4.3). Catalysed by adenylate kinase: Ak1 (115240916), Ak2 (115241385), 115244791; adenylate kinase: Ak6 (115245819). Alternatively: Nucleoside triphosphate + AMP <=> NDP + ADP (R00333, EC 2.7.4.10). Catalysed by nucleoside-triphosphate--adenylate kinase: Ak3 (115241212).
4. ADP <=> ATP. ATP + NDP <=> ADP + Nucleoside triphosphate (R00331, EC 2.7.4.6). Catalysed by nucleoside-diphosphate kinase: awd, 115237275, nmdyn-D7.

Reaction sequence 4:
1. IMP => Xanthosine 5'-phosphate. IMP + NAD+ + H2O <=> Xanthosine 5'-phosphate + NADH + H+ (R01130, EC 1.1.1.205). Catalysed by IMP dehydrogenase: ras (115245983).
2. Xanthosine 5'-phosphate => GMP. ATP + Xanthosine 5'-phosphate + Ammonia <=> AMP + Diphosphate + GMP (R01230, EC 6.3.5.2). Catalysed by GMP synthase (glutamine-hydrolysing): bur (115233787). Alternatively: ATP + Xanthosine 5'-phosphate + L-Glutamine + H2O <=> AMP + Diphosphate + GMP + L-Glutamate (R01231, EC 6.3.5.2). Catalysed by GMP synthase (glutamine-hydrolysing): bur.
3. GMP <=> GDP. ATP + GMP <=> ADP + GDP (R00332, EC 2.7.4.8). Catalysed by guanylate kinase: 115246115.
4. GDP <=> GTP. ATP + GDP <=> ADP + GTP (R00330, EC 2.7.4.6). Catalysed by nucleoside-diphosphate kinase: awd, 115237275, nmdyn-D7.

Reaction sequence 5:
1. UMP <=> UDP. ATP + UMP <=> ADP + UDP (R00158, EC 2.7.4.14). Catalysed by UMP-CMP kinase: Dak1 (115236251).
2. UDP <=> UTP. ATP + UDP <=> ADP + UTP (R00156, EC 2.7.4.6). Catalysed by nucleoside-diphosphate kinase: awd, 115237275, nmdyn-D7.
3. UTP => CTP. ATP + UTP + Ammonia <=> ADP + Orthophosphate + CTP (R00571, EC 6.3.4.2). Catalysed by CTP synthase: Ctps (115238747). Alternatively: ATP + UTP + L-Glutamine + H2O <=> ADP + Orthophosphate + CTP + L-Glutamate (R00573, EC 6.3.4.2). Catalysed by CTP synthase: Ctps.
4. CTP <=> CDP. ATP + CDP <=> ADP + CTP (R00570, EC 2.7.4.6). Catalysed by nucleoside-diphosphate kinase: awd, 115237275, nmdyn-D7.

Reaction sequence 6:
1. GMP => Guanosine. GMP + H2O <=> Guanosine + Orthophosphate (R01227, EC 3.1.3.5). Catalysed by 5'-nucleotidase: Nt5b; 5'-nucleotidase: 115246158, 115246159.
2. Guanosine <=> Guanine. Guanosine + Orthophosphate <=> Guanine + alpha-D-Ribose 1-phosphate (R02147, EC 2.4.2.1). Catalysed by purine-nucleoside phosphorylase: 115243644.
3. Guanine => Xanthine. Guanine + H2O <=> Xanthine + Ammonia (R01676, EC 3.5.4.3). Catalysed by guanine deaminase: DhpD (115242275).
4. Xanthine => Urate. Reaction R02103 (ry, 115237047), as in step 7 of reaction sequence 2. Alternatively: Reaction R02107 (ry, 115237047), as in step 7 of reaction sequence 2.

Reaction sequence 7 (genes listed for only part of it):
1. UDP <=> dUDP. Reaction R02018 (RnrL, 115239344, RnrS), as in step 7 of reaction sequence 1.
2. dUDP <=> dUTP. Reaction R02331 (awd, 115237275, nmdyn-D7), as in step 8 of reaction sequence 1.
3. dUTP => dUMP. Reaction R02100. No gene is listed for this step.
4. dUMP => dTMP. dUMP + 5,10-Methylenetetrahydrofolate <=> Dihydrofolate + dTMP (R02101, EC 2.1.1.45). Catalysed by thymidylate synthase: Ts (115242335).
5. dTMP => dTDP. ATP + dTMP <=> ADP + dTDP (R02094, EC 2.7.4.9). Catalysed by dTMP kinase: 115236090, 115240136.
6. dTDP <=> dTTP. ATP + dTDP <=> ADP + dTTP (R02093, EC 2.7.4.6). Catalysed by nucleoside-diphosphate kinase: awd, 115237275, nmdyn-D7.

Further reactions:
Adenine <=> AMP. AMP + Diphosphate <=> Adenine + 5-Phospho-alpha-D-ribose 1-diphosphate (R00190, EC 2.4.2.7). Catalysed by adenine phosphoribosyltransferase: Aprt (115240927), 115246302.
GDP => GMP. GDP + H2O <=> GMP + Orthophosphate (R00328, EC 3.6.1.6). Catalysed by ectonucleoside triphosphate diphosphohydrolase 5/6: 115242777; soluble calcium-activated nucleotidase 1: 115233539.
GMP => IMP. IMP + Ammonia + NADP+ <=> GMP + NADPH + H+ (R01134, EC 1.7.1.7). Catalysed by GMP reductase: 115235726.
Deoxyguanosine => dGMP. ATP + Deoxyguanosine <=> ADP + dGMP (R01967, EC 2.7.1.145). Catalysed by deoxynucleoside kinase: 115238243, dnk (115243702).
dGMP => Deoxyguanosine. dGMP + H2O <=> Deoxyguanosine + Orthophosphate (R01968, EC 3.1.3.5, 3.1.3.89). Catalysed by 5'-nucleotidase: Nt5b; 5'-deoxynucleotidase: 115242814; 5'-nucleotidase: 115246158, 115246159.
Deoxyguanosine <=> Guanine. Deoxyguanosine + Orthophosphate <=> Guanine + 2-Deoxy-D-ribose 1-phosphate (R01969, EC 2.4.2.1). Catalysed by purine-nucleoside phosphorylase: 115243644.
dGMP <=> dGDP. ATP + dGMP <=> ADP + dGDP (R02090, EC 2.7.4.8). Catalysed by guanylate kinase: 115246115.
UMP => Uridine. UMP + H2O <=> Uridine + Orthophosphate (R00963, EC 3.1.3.5). Catalysed by 5'-nucleotidase: Nt5b; 5'-nucleotidase: 115246158, 115246159.
Uridine => UMP. ATP + Uridine <=> ADP + UMP (R00964, EC 2.7.1.48). Catalysed by uridine kinase: l(2)k01209 (115240822), Uck (115245190).
Uridine => UMP. GTP + Uridine <=> GDP + UMP (R00968, EC 2.7.1.48). Catalysed by uridine kinase: l(2)k01209, Uck.
Uridine <=> Uracil. Uridine + Orthophosphate <=> Uracil + alpha-D-Ribose 1-phosphate (R01876, EC 2.4.2.3). Catalysed by uridine phosphorylase: 115244048.
CMP => Cytidine. CMP + H2O <=> Cytidine + Orthophosphate (R00511, EC 3.1.3.5, 3.1.3.91). Catalysed by 5'-nucleotidase: Nt5b; 5'-nucleotidase: 115246158, 115246159; 7-methylguanosine nucleotidase: cN-IIIB (115242345).
Cytidine => CMP. ATP + Cytidine <=> ADP + CMP (R00513, EC 2.7.1.48). Catalysed by uridine kinase: l(2)k01209, Uck.
CMP <=> CDP. ATP + CMP <=> ADP + CDP (R00512, EC 2.7.4.14). Catalysed by UMP-CMP kinase: Dak1.
Cytidine => CMP. GTP + Cytidine <=> GDP + CMP (R00517, EC 2.7.1.48). Catalysed by uridine kinase: l(2)k01209, Uck.
Cytidine => Uridine. Cytidine + H2O <=> Uridine + Ammonia (R01878, EC 3.5.4.5). Catalysed by cytidine deaminase: 115242565.
dCMP => dUMP. dCMP + H2O <=> dUMP + Ammonia (R01663, EC 3.5.4.12). Catalysed by dCMP deaminase: 115239264.
dUMP => dUDP. ATP + dUMP <=> ADP + dUDP (R02098, EC 2.7.4.9). Catalysed by dTMP kinase: 115236090, 115240136.
dUMP => Deoxyuridine. dUMP + H2O <=> Deoxyuridine + Orthophosphate (R02102, EC 3.1.3.5, 3.1.3.89). Catalysed by 5'-nucleotidase: Nt5b; 5'-deoxynucleotidase: 115242814; 5'-nucleotidase: 115246158, 115246159.
Deoxyuridine => dUMP. ATP + Deoxyuridine <=> ADP + dUMP (R02099, EC 2.7.1.145). Catalysed by deoxynucleoside kinase: 115238243, dnk.
dCMP => Deoxycytidine. dCMP + H2O <=> Deoxycytidine + Orthophosphate (R01664, EC 3.1.3.5, 3.1.3.89). Catalysed by 5'-nucleotidase: Nt5b; 5'-deoxynucleotidase: 115242814; 5'-nucleotidase: 115246158, 115246159.
Deoxycytidine => dCMP. ATP + Deoxycytidine <=> ADP + dCMP (R01666, EC 2.7.1.145). Catalysed by deoxynucleoside kinase: 115238243, dnk.
dCMP <=> dCDP. ATP + dCMP <=> ADP + dCDP (R01665, EC 2.7.4.14). Catalysed by UMP-CMP kinase: Dak1.
Deoxycytidine => Deoxyuridine. Deoxycytidine + H2O <=> Deoxyuridine + Ammonia (R02485, EC 3.5.4.5). Catalysed by cytidine deaminase: 115242565.
dTMP => Thymidine. dTMP + H2O <=> Thymidine + Orthophosphate (R01569, EC 3.1.3.5, 3.1.3.89). Catalysed by 5'-nucleotidase: Nt5b; 5'-deoxynucleotidase: 115242814; 5'-nucleotidase: 115246158, 115246159.
Thymidine => dTMP. ATP + Thymidine <=> ADP + dTMP (R01567, EC 2.7.1.145). Catalysed by deoxynucleoside kinase: 115238243, dnk.
Adenosine <=> AMP. ATP + Adenosine <=> ADP + AMP (R00185, EC 2.7.1.20). Catalysed by adenosine kinase: 115236365, Adk2 (115239946).
Adenosine <=> Adenine. Adenosine + Orthophosphate <=> Adenine + alpha-D-Ribose 1-phosphate (R01561, EC 2.4.2.1). Catalysed by purine-nucleoside phosphorylase: 115243644.
Xanthosine 5'-phosphate => Xanthosine. Xanthosine 5'-phosphate + H2O <=> Xanthosine + Orthophosphate (R02719, EC 3.1.3.5). Catalysed by 5'-nucleotidase: Nt5b; 5'-nucleotidase: 115246158, 115246159.
Xanthosine <=> Xanthine. Xanthosine + Orthophosphate <=> Xanthine + alpha-D-Ribose 1-phosphate (R02297, EC 2.4.2.1). Catalysed by purine-nucleoside phosphorylase: 115243644.
ATP => ADP. ATP + H2O <=> ADP + Orthophosphate (R00086, EC 3.6.1.15). Catalysed by nucleoside-triphosphatase: 115235237.
XTP => Xanthosine 5'-phosphate. XTP + H2O <=> Xanthosine 5'-phosphate + Diphosphate (R02720, EC 3.6.1.66). Catalysed by XTP/dITP diphosphohydrolase: 115239190.
dIDP <=> dITP. ATP + dIDP <=> ADP + dITP (R03530, EC 2.7.4.6). Catalysed by nucleoside-diphosphate kinase: awd, 115237275, nmdyn-D7.
dITP => 2'-Deoxyinosine 5'-phosphate. dITP + H2O <=> 2'-Deoxyinosine 5'-phosphate + Diphosphate (R03531, EC 3.6.1.66). Catalysed by XTP/dITP diphosphohydrolase: 115239190.
2'-Deoxyinosine 5'-phosphate => Deoxyinosine. 2'-Deoxyinosine 5'-phosphate + H2O <=> Deoxyinosine + Orthophosphate (R12958, EC 3.1.3.5, 3.1.3.89). Catalysed by 5'-nucleotidase: Nt5b; 5'-deoxynucleotidase: 115242814; 5'-nucleotidase: 115246158, 115246159.
Deoxyinosine <=> Hypoxanthine. Deoxyinosine + Orthophosphate <=> Hypoxanthine + 2-Deoxy-D-ribose 1-phosphate (R02748, EC 2.4.2.1). Catalysed by purine-nucleoside phosphorylase: 115243644.
IDP <=> ITP. ATP + IDP <=> ADP + ITP (R00722, EC 2.7.4.6). Catalysed by nucleoside-diphosphate kinase: awd, 115237275, nmdyn-D7.
IDP => IMP. IDP + H2O <=> IMP + Orthophosphate (R00961, EC 3.6.1.6). Catalysed by ectonucleoside triphosphate diphosphohydrolase 5/6: 115242777; soluble calcium-activated nucleotidase 1: 115233539.
dAMP <=> dADP. ATP + dAMP <=> ADP + dADP (R01547, EC 2.7.4.3). Catalysed by adenylate kinase: Ak1, Ak2, 115244791; adenylate kinase: Ak6.
dAMP => Deoxyadenosine. dAMP + H2O <=> Deoxyadenosine + Orthophosphate (R02088, EC 3.1.3.5, 3.1.3.89). Catalysed by 5'-nucleotidase: Nt5b; 5'-deoxynucleotidase: 115242814; 5'-nucleotidase: 115246158, 115246159.
Deoxyadenosine => dAMP. ATP + Deoxyadenosine <=> ADP + dAMP (R02089, EC 2.7.1.145). Catalysed by deoxynucleoside kinase: 115238243, dnk.
Deoxyadenosine => Deoxyinosine. Deoxyadenosine + H2O <=> Deoxyinosine + Ammonia (R02556, EC 3.5.4.4). Catalysed by adenosine deaminase CECR1: 115242392.
Deoxyadenosine <=> Adenine. Deoxyadenosine + Orthophosphate <=> Adenine + 2-Deoxy-D-ribose 1-phosphate (R02557, EC 2.4.2.1). Catalysed by purine-nucleoside phosphorylase: 115243644.

Name of this pathway: Nucleotide metabolism - Formica exsecta (narrow-headed ant)
KEGG pathway fex01232
Class: Pathway map

Modules complete in this genome:
Adenine ribonucleotide biosynthesis, IMP => ADP,ATP (M00049)
Guanine ribonucleotide biosynthesis, IMP => GDP,GTP (M00050)
Pyrimidine ribonucleotide biosynthesis, UMP => UDP/UTP,CDP/CTP (M00052)
Deoxyribonucleotide biosynthesis, ADP/GDP/CDP/UDP => dATP/dGTP/dCTP/dUTP (M00053)
Guanine ribonucleotide degradation, GMP => Urate (M00959)
Adenine ribonucleotide degradation, AMP => Urate (M00958)
